Pentose phosphate pathway in Staphylococcus aureus subsp aureus CIGC348
Subsystem of AGORA2 Staphylococcus aureus subsp aureus CIGC348, a genome-scale metabolic model of Staphylococcus aureus subsp aureus CIGC348, version 2.01. It holds 20 reactions and 20 genes.

reaction | equation | compartment | EC | gene rule | PMID
Deoxyribokinase | ATP + 2-deoxy-D-ribose => 2-deoxy-D-ribose 5-phosphate(2-) + ADP + proton | cytosol | 2.7.1.15 | DH48_RS08335 | -
2-Deoxy-D-ribose-5-phosphate acetaldehyde-lyase | 2-deoxy-D-ribose 5-phosphate(2-) <=> Acetaldehyde + Glyceraldehyde 3-phosphate | cytosol | 4.1.2.4 | DH48_RS18885 or DH48_RS07715 or DH48_RS18890 | -
Transaldolase | Glyceraldehyde 3-phosphate + Sedoheptulose 7-phosphate <=> D-Erythrose 4-phosphate + D-Fructose 6-phosphate | cytosol | 2.2.1.2 | 931458.3.2545_41.peg | -
Sedoheptulose 1,7-bisphosphate D-glyceraldehyde-3-phosphate-lyase | Sedoheptulose 1,7-bisphosphate <=> Dihydroxyacetone phosphate + D-Erythrose 4-phosphate | cytosol | 4.1.2.13 | DH48_RS17785 or DH48_RS06540 | -
Transketolase | D-Erythrose 4-phosphate + D-xylulose 5-phosphate(2-) <=> D-Fructose 6-phosphate + Glyceraldehyde 3-phosphate | cytosol | 2.2.1.1 | 931458.3.2161_42.peg | -
Transketolase | alpha-D-Ribose 5-phosphate + D-xylulose 5-phosphate(2-) <=> Glyceraldehyde 3-phosphate + Sedoheptulose 7-phosphate | cytosol | 2.2.1.1 | 931458.3.2161_42.peg | -
ATPSedoheptulose 7-phosphate 1-phosphotransferase | ATP + Sedoheptulose 7-phosphate => ADP + proton + Sedoheptulose 1,7-bisphosphate | cytosol | 2.7.1.11 | DH48_RS16530 | -
2-Deoxy-D-Ribose 1-Phosphate 1, 5-Phosphomutase Ec:5.4.2.7 | 2-Deoxy-D-ribose 1-phosphate <=> 2-deoxy-D-ribose 5-phosphate(2-) | cytosol | 5.4.2.7 | DH48_RS07720 | -
glucose 6-phosphate dehydrogenase | D-Glucose 6-phosphate + Nicotinamide adenine dinucleotide phosphate => 6-phospho-D-glucono-1,5-lactone + proton + Nicotinamide adenine dinucleotide phosphate - reduced | cytosol | - | DH48_RS15855 | -
6-Phosphogluconolactonase | 6-phospho-D-glucono-1,5-lactone + Water => 6-Phospho-D-gluconate + proton | cytosol | 3.1.1.31 | 931458.3.1864_32.peg | -
Phosphogluconate Dehydrogenase | 6-Phospho-D-gluconate + Nicotinamide adenine dinucleotide phosphate => Carbon dioxide + Nicotinamide adenine dinucleotide phosphate - reduced + D-ribulose 5-phosphate(2-) | cytosol | 1.1.1.351, 1.1.1.44 | 931458.3.2331_18.peg | -
Ribulose 5-Phosphate 3-Epimerase | D-ribulose 5-phosphate(2-) <=> D-xylulose 5-phosphate(2-) | cytosol | 5.1.3.1 | DH48_RS14475 | -
Ribose-5-Phosphate Isomerase | alpha-D-Ribose 5-phosphate <=> D-ribulose 5-phosphate(2-) | cytosol | 5.3.1.6 | DH48_RS05240 | -
gluconokinase | ATP + D-gluconate => 6-Phospho-D-gluconate + ADP + proton | cytosol | 2.7.1.12 | DH48_RS06040 | -
Phosphopentomutase | alpha-D-Ribose 1-phosphate <=> alpha-D-Ribose 5-phosphate | cytosol | 5.4.2.-, 5.4.2.2, 5.4.2.7 | DH48_RS07720 | -
Phosphoribosylpyrophosphate Synthetase | ATP + alpha-D-Ribose 5-phosphate <=> AMP + proton + 5-Phospho-alpha-D-ribose 1-diphosphate | cytosol | 2.7.6.1 | DH48_RS09685 | -
Ribokinase | ATP + D-ribose => ADP + proton + alpha-D-Ribose 5-phosphate | cytosol | 2.7.1.15 | DH48_RS08335 | -
D-Ribulokinase | ATP + D-ribulose => ADP + proton + D-ribulose 5-phosphate(2-) | cytosol | 2.7.1.47 | DH48_RS09980 | -
L-ribulokinase (L-ribulose) | ATP + L-Ribulose => ADP + proton + L-Ribulose 5-phosphate | cytosol | 2.7.1.16 | DH48_RS09980 | -
Xylitol Dehydrogenase (D-Xyulose-Forming) | Nicotinamide adenine dinucleotide + xylitol <=> proton + Nicotinamide adenine dinucleotide - reduced + D-xylulose | cytosol | 1.1.1.9 | DH48_RS08255 or DH48_RS08275 | -

Genes: DH48_RS08335, DH48_RS18885, DH48_RS07715, DH48_RS18890, DH48_RS17785, DH48_RS06540, DH48_RS15855, 931458.3.2331_18.peg, DH48_RS06040, DH48_RS16530, 931458.3.1864_32.peg, DH48_RS07720, DH48_RS09685, DH48_RS09980, DH48_RS14475, DH48_RS05240, 931458.3.2545_41.peg, 931458.3.2161_42.peg, DH48_RS08255, DH48_RS08275